One subsystem of blankName (saracardoso/Metabolic_Models), a genome-scale metabolic model of Homo sapiens: 4034 reactions and 586 genes (part 2 of 22).

152. MAR06058
   chloride [extracellular] → chloride [cytosol]
   Genes: SLC26A7 or SLC26A9
   Evidence: PMID 12811560
   Rhea 29825, 29823; MetaNetX MNXR96797 Closed in the default model.

153. CLCFTRtm
   chloride [cytosol] → chloride [mitochondria]
   Rhea 29826, 29823 Closed in the default model.

154. Chloride Hydroxide Mitochondrial Transport
   hydroxide [cytosol] + chloride [mitochondria] → chloride [cytosol] + hydroxide [mitochondria] Closed in the default model.

155. MAR08745
   hydroxide [cytosol] + thiamin-P [mitochondria] ⇌ hydroxide [mitochondria] + thiamin-P [cytosol]
   MetaNetX MNXR104822

156. MAR08747
   2 hydroxide [mitochondria] + thiamin-PP [cytosol] → 2 hydroxide [cytosol] + thiamin-PP [mitochondria]
   MetaNetX MNXR104824

157. MAR06533
   2 chloride [extracellular] + hydroxide [cytosol] → 2 chloride [cytosol] + hydroxide [extracellular]
   Genes: SLC26A6

158. MAR07682
   5-formyl-THF [cytosol] + hydroxide [extracellular] ⇌ 5-formyl-THF [extracellular] + hydroxide [cytosol]
   Genes: SLC19A1
   Evidence: PMID 9602167
   MetaNetX MNXR95074

159. 5-Formyltetrahydrofolate Transport via Anion Exchange
   5-formyl-THF [extracellular] + H2O [cytosol] → 5-formyl-THF [cytosol] + H2O [extracellular]
   Genes: SLC19A1
   Evidence: PMID 11375437, 14770311
   MetaNetX MNXR95074 Closed in the default model.

160. MAR07683
   5-methyl-THF [cytosol] + hydroxide [extracellular] ⇌ 5-methyl-THF [extracellular] + hydroxide [cytosol]
   Genes: SLC19A1
   Evidence: PMID 9602167
   MetaNetX MNXR95089

161. 5-Methyltetrahydrofolate Transport via Anion Exchange
   5-methyl-THF [extracellular] + H2O [cytosol] ⇌ 5-methyl-THF [cytosol] + H2O [extracellular]
   Genes: SLC19A1
   Evidence: PMID 11375437, 14770311
   MetaNetX MNXR95089

162. MAR03916
   5-methyl-THF [cytosol] → 5-methyl-THF [extracellular]
   Genes: FOLR1 or FOLR3
   MetaNetX MNXR95088 Closed in the default model.

163. MAR07685
   hydroxide [extracellular] + THF [cytosol] ⇌ hydroxide [cytosol] + THF [extracellular]
   Genes: SLC19A1
   Evidence: PMID 9602167
   MetaNetX MNXR104811

164. MAR07686
   hydroxide [cytosol] + thiamin-P [extracellular] ⇌ hydroxide [extracellular] + thiamin-P [cytosol]
   Genes: SLC19A1
   Evidence: PMID 9602167
   MetaNetX MNXR104822

165. MAR07684
   folate [cytosol] + hydroxide [extracellular] → folate [extracellular] + hydroxide [cytosol]
   Genes: SLC19A1
   Evidence: PMID 9602167
   MetaNetX MNXR99613 Closed in the default model.

166. MAR05007
   folate [extracellular] → folate [cytosol]
   Genes: FOLR1 or FOLR3 or FOLR2
   Evidence: PMID 14739191, 14977409, 14998787, 16109384, 16171773, 16750224
   MetaNetX MNXR105408 Closed in the default model.

167. MAR05006
   folate [cytosol] → folate [mitochondria]
   Evidence: PMID 14739191, 14977409, 14998787, 16109384, 16171773, 16750224
   MetaNetX MNXR105408

168. Folate Transport by ABCa11
   ATP [cytosol] + folate [cytosol] + H2O [cytosol] → ADP [cytosol] + folate [extracellular] + H+ [cytosol] + Pi [cytosol]
   Genes: ABCB4 or ABCC2 or ABCC1 or ABCC5 or ABCG2 or ABCC11 or ABCC4 Closed in the default model.

169. Folate Transport via Anion Antiport, EC 3.1.3.11
   folate [extracellular] + H2O [cytosol] → folate [cytosol] + H2O [extracellular]
   Genes: SLC19A1
   Evidence: PMID 11375437, 14770311
   MetaNetX MNXR99613 Closed in the default model.

170. Transport of Folate
   folate [extracellular] + H+ [extracellular] → folate [cytosol] + H+ [cytosol]
   Genes: SLC46A1
   Evidence: PMID 19762432
   MetaNetX MNXR99612 Closed in the default model.

171. Folate Transport by Oats
   folate [extracellular] + sulfate [cytosol] → folate [cytosol] + sulfate [extracellular]
   Genes: SLC22A7 or SLC22A8 or SLC22A11 Closed in the default model.

172. MAR01914
   HCO3- [cytosol] + sulfate [extracellular] → HCO3- [extracellular] + sulfate [cytosol]
   Genes: SLC26A3 or SLC26A8 or SLC26A1 or SLC26A7 or SLC26A2 or SLC26A9 or SLC26A11
   Evidence: PMID 12759755 Closed in the default model.

173. Transport of Phosphoenolpyruvate, EC 1.5.1.2
   HCO3- [extracellular] + PEP [cytosol] ⇌ HCO3- [cytosol] + PEP [extracellular]

174. MAR01900
   HCO3- [cytosol] + noradrenaline [extracellular] + S-glutathionyl-ethacrynic acid [cytosol] → HCO3- [extracellular] + noradrenaline [cytosol] + S-glutathionyl-ethacrynic acid [extracellular]
   Genes: SLC7A9 or SLCO1A2 or SLCO1B3
   Evidence: PMID 14579113
   MetaNetX MNXR106302 Closed in the default model.

175. Transport of Deoxycholate, Antiport with Bicarbonate
   3alpha,12alpha-dihydroxy-5beta-cholanate [cytosol] + HCO3- [extracellular] → HCO3- [cytosol] + 3alpha,12alpha-dihydroxy-5beta-cholanate [extracellular]
   Evidence: PMID 9334206 Closed in the default model.

176. MAR01901
   glutathionyl-leukotriene C4 [cytosol] + HCO3- [cytosol] + serotonin [extracellular] → glutathionyl-leukotriene C4 [extracellular] + HCO3- [extracellular] + serotonin [cytosol]
   Genes: SLC7A9 or SLCO1A2 or SLCO1B3
   Evidence: PMID 14579113
   MetaNetX MNXR106303 Closed in the default model.

177. Transport of Taurodeoxycholate, Antiport with Bicarbonate
   HCO3- [extracellular] + taurodeoxycholate [cytosol] → HCO3- [cytosol] + taurodeoxycholate [extracellular]
   Evidence: PMID 9334206 Closed in the default model.

178. MAR01902
   HCO3- [cytosol] + serotonin [extracellular] + S-glutathionyl-2-4-dinitrobenzene [cytosol] → HCO3- [extracellular] + serotonin [cytosol] + S-glutathionyl-2-4-dinitrobenzene [extracellular]
   Genes: SLC7A9 or SLCO1A2 or SLCO1B3
   Evidence: PMID 14579113
   MetaNetX MNXR106304 Closed in the default model.

179. Transport of 5Beta-Cholestane-3Alpha, 7Alpha, 12Alpha, 24S, 25-Pentol, Atiport with Bicarbonate
   HCO3- [extracellular] + 5beta-cholestane-3alpha,7alpha,12alpha,24s,25-pentol [cytosol] → HCO3- [cytosol] + 5beta-cholestane-3alpha,7alpha,12alpha,24s,25-pentol [extracellular]
   Evidence: PMID 9334206 Closed in the default model.

180. MAR01904
   acetylcholine [extracellular] + glutathionyl-leukotriene C4 [cytosol] + HCO3- [cytosol] → acetylcholine [cytosol] + glutathionyl-leukotriene C4 [extracellular] + HCO3- [extracellular]
   Genes: SLC7A9 or SLCO1A2 or SLCO1B3
   Evidence: PMID 14579113
   MetaNetX MNXR106306 Closed in the default model.

181. MAR06245
   acetylcholine [cytosol] → acetylcholine [extracellular]
   Genes: SLC22A2 or SLC22A3 or SLC22A1
   Evidence: PMID 12883891
   MetaNetX MNXR95267 Closed in the default model.

182. MAR01905
   acetylcholine [extracellular] + HCO3- [cytosol] + S-glutathionyl-2-4-dinitrobenzene [cytosol] → acetylcholine [cytosol] + HCO3- [extracellular] + S-glutathionyl-2-4-dinitrobenzene [extracellular]
   Genes: SLC7A9 or SLCO1A2 or SLCO1B3
   Evidence: PMID 14579113
   MetaNetX MNXR106307 Closed in the default model.

183. MAR07681
   3 acetylcholine [cytosol] + 2 ATP [cytosol] + 2 H2O [cytosol] → 3 acetylcholine [extracellular] + 2 ADP [cytosol] + 2 H+ [cytosol] + 2 Pi [cytosol]
   Genes: SLC18A3
   MetaNetX MNXR95266 Closed in the default model.

184. MAR01906
   acetylcholine [extracellular] + HCO3- [cytosol] + S-glutathionyl-ethacrynic acid [cytosol] → acetylcholine [cytosol] + HCO3- [extracellular] + S-glutathionyl-ethacrynic acid [extracellular]
   Genes: SLC7A9 or SLCO1A2 or SLCO1B3
   Evidence: PMID 14579113
   MetaNetX MNXR106308 Closed in the default model.

185. MAR08363
   acetylcholine [cytosol] → acetylcholine [nucleus]
   MetaNetX MNXR95267 Closed in the default model.

186. Acetylcholine Secretion via Secretory Vesicle (ATP Driven)
   acetylcholine [cytosol] + ATP [cytosol] + H2O [cytosol] → acetylcholine [extracellular] + ADP [cytosol] + H+ [cytosol] + Pi [cytosol]
   Genes: SLC18A3
   Evidence: PMID 12827358, 15383652
   MetaNetX MNXR95266 Closed in the default model.

187. MAR06216
   acetylcholine [extracellular] + GSH [cytosol] + HCO3- [cytosol] → acetylcholine [cytosol] + GSH [extracellular] + HCO3- [extracellular]
   Genes: SLCO1A2 and SLCO1B3
   Evidence: PMID 14579113
   MetaNetX MNXR106208 Closed in the default model.

188. Malonate Transport, Antiport with Bicarbonate
   HCO3- [extracellular] + malonate [cytosol] → HCO3- [cytosol] + malonate [extracellular]
   Evidence: PMID 3627105 Closed in the default model.

189. MAR01907
   dopamine [extracellular] + glutathionyl-leukotriene C4 [cytosol] + HCO3- [cytosol] → dopamine [cytosol] + glutathionyl-leukotriene C4 [extracellular] + HCO3- [extracellular]
   Genes: SLC7A9 or SLCO1A2 or SLCO1B3
   Evidence: PMID 14579113
   MetaNetX MNXR106309 Closed in the default model.

190. MAR06732
   dopamine [cytosol] → dopamine [extracellular]
   Genes: SLC22A2 or SLC22A3 or SLC29A4 or SLC22A1
   Evidence: PMID 12883891
   MetaNetX MNXR97758 Closed in the default model.

191. MAR01908
   dopamine [extracellular] + HCO3- [cytosol] + S-glutathionyl-2-4-dinitrobenzene [cytosol] → dopamine [cytosol] + HCO3- [extracellular] + S-glutathionyl-2-4-dinitrobenzene [extracellular]
   Genes: SLC7A9 or SLCO1A2 or SLCO1B3
   Evidence: PMID 14579113
   MetaNetX MNXR106310 Closed in the default model.

192. MAR07636
   2 ATP [cytosol] + 3 dopamine [cytosol] + 2 H2O [cytosol] → 2 ADP [cytosol] + 3 dopamine [extracellular] + 2 H+ [cytosol] + 2 Pi [cytosol]
   Genes: SLC18A1 or SLC18A2
   MetaNetX MNXR97756

193. MAR01909
   dopamine [extracellular] + HCO3- [cytosol] + S-glutathionyl-ethacrynic acid [cytosol] → dopamine [cytosol] + HCO3- [extracellular] + S-glutathionyl-ethacrynic acid [extracellular]
   Genes: SLC7A9 or SLCO1A2 or SLCO1B3
   Evidence: PMID 14579113
   MetaNetX MNXR106311 Closed in the default model.

194. Secretion of Dopamine via Secretory Vesicle (ATP Driven), EC 2.1.1.6
   ATP [cytosol] + dopamine [cytosol] + H2O [cytosol] → ADP [cytosol] + dopamine [extracellular] + H+ [cytosol] + Pi [cytosol]
   Genes: SLC18A1 or SLC18A2
   Evidence: PMID 12827358, 15383652
   MetaNetX MNXR97756 Closed in the default model.

195. MAR06217
   dopamine [extracellular] + GSH [cytosol] + HCO3- [cytosol] → dopamine [cytosol] + GSH [extracellular] + HCO3- [extracellular]
   Genes: SLCO1A2 and SLCO1B3
   Evidence: PMID 14579113
   MetaNetX MNXR106209 Closed in the default model.

196. Chenodeoxycholic acid 3-sulfate transport via bicarbonate countertransport
   HCO3- [cytosol] + sulfochenodeoxycholate [extracellular] ⇌ HCO3- [extracellular] + sulfochenodeoxycholate [cytosol]
   Genes: SLCO1B3 or SLCO1B1
   Evidence: PMID 19131563

197. Transport of Bile Acid, Sulfochenodeoxycholate, Active Transport
   ATP [cytosol] + H2O [cytosol] + sulfochenodeoxycholate [cytosol] → ADP [cytosol] + H+ [cytosol] + Pi [cytosol] + sulfochenodeoxycholate [extracellular]
   Genes: ABCC2 or ABCC3 or ABCG2 or ABCC4
   Evidence: PMID 19498215 Closed in the default model.

198. MAR05439
   2 Na+ [extracellular] + sulfochenodeoxycholate [extracellular] → 2 Na+ [cytosol] + sulfochenodeoxycholate [cytosol]
   Genes: SLC10A1 or SLC10A2
   Evidence: PMID 11076396, 11819755, 17404808, 6384004
   MetaNetX MNXR105485 Closed in the default model.

199. MAR06092
   glutathionyl-leukotriene C4 [cytosol] + HCO3- [cytosol] + sulfochenodeoxycholate [extracellular] → glutathionyl-leukotriene C4 [extracellular] + HCO3- [extracellular] + sulfochenodeoxycholate [cytosol]
   Genes: SLCO1A2 and SLCO1B3
   Evidence: PMID 11076394, 11076396, 14579113
   MetaNetX MNXR106087 Closed in the default model.

200. MAR06093
   HCO3- [cytosol] + S-glutathionyl-2-4-dinitrobenzene [cytosol] + sulfochenodeoxycholate [extracellular] → HCO3- [extracellular] + S-glutathionyl-2-4-dinitrobenzene [extracellular] + sulfochenodeoxycholate [cytosol]
   Genes: SLCO1A2 and SLCO1B3
   Evidence: PMID 11076394, 11076396, 14579113
   MetaNetX MNXR106088 Closed in the default model.

201. MAR06094
   HCO3- [cytosol] + S-glutathionyl-ethacrynic acid [cytosol] + sulfochenodeoxycholate [extracellular] → HCO3- [extracellular] + S-glutathionyl-ethacrynic acid [extracellular] + sulfochenodeoxycholate [cytosol]
   Genes: SLCO1A2 and SLCO1B3
   Evidence: PMID 11076394, 11076396, 14579113
   MetaNetX MNXR106089 Closed in the default model.

202. MAR06733
   dopamine [extracellular] + 2 Na+ [extracellular] → dopamine [cytosol] + 2 Na+ [cytosol]
   Genes: SLC6A2 or SLC6A3 Closed in the default model.

203. MAR09614
   dopamine [extracellular] + Na+ [extracellular] → dopamine [cytosol] + Na+ [cytosol]
   Genes: SLC6A3 Closed in the default model.

204. Dopa Transport by Ent4
   dopamine [extracellular] + H+ [extracellular] → dopamine [cytosol] + H+ [cytosol]
   Genes: SLC29A4 Closed in the default model.

205. MAR04433
   glutathionyl-leukotriene C4 [cytosol] + HCO3- [cytosol] + histamine [extracellular] → glutathionyl-leukotriene C4 [extracellular] + HCO3- [extracellular] + histamine [cytosol]
   Genes: SLCO1A2 and SLCO1B3
   Evidence: PMID 14579113
   MetaNetX MNXR106297 Closed in the default model.

206. MAR04999
   histamine [cytosol] → histamine [extracellular]
   Genes: SLC22A2 or SLC22A3 or SLC22A1
   Evidence: PMID 12883891
   MetaNetX MNXR100641 Closed in the default model.

207. MAR04434
   HCO3- [cytosol] + histamine [extracellular] + S-glutathionyl-2-4-dinitrobenzene [cytosol] → HCO3- [extracellular] + histamine [cytosol] + S-glutathionyl-2-4-dinitrobenzene [extracellular]
   Genes: SLCO1A2 and SLCO1B3
   Evidence: PMID 14579113
   MetaNetX MNXR106298 Closed in the default model.

208. MAR07633
   2 ATP [cytosol] + 2 H2O [cytosol] + 3 histamine [cytosol] → 2 ADP [cytosol] + 2 H+ [cytosol] + 3 histamine [extracellular] + 2 Pi [cytosol]
   Genes: SLC18A1 or SLC18A2
   MetaNetX MNXR100640

209. MAR04435
   HCO3- [cytosol] + histamine [extracellular] + S-glutathionyl-ethacrynic acid [cytosol] → HCO3- [extracellular] + histamine [cytosol] + S-glutathionyl-ethacrynic acid [extracellular]
   Genes: SLCO1A2 and SLCO1B3
   Evidence: PMID 14579113
   MetaNetX MNXR106299 Closed in the default model.

210. Histamine Secretion via Secretory Vesicle (ATP Driven), EC 2.7.1.1
   ATP [cytosol] + H2O [cytosol] + histamine [cytosol] → ADP [cytosol] + H+ [cytosol] + histamine [extracellular] + Pi [cytosol]
   Genes: SLC18A1 or SLC18A2
   Evidence: PMID 12827358, 15383652
   MetaNetX MNXR100640 Closed in the default model.

211. MAR04436
   GSH [cytosol] + HCO3- [cytosol] + histamine [extracellular] → GSH [extracellular] + HCO3- [extracellular] + histamine [cytosol]
   Genes: SLCO1A2 and SLCO1B3
   Evidence: PMID 14579113
   MetaNetX MNXR106205 Closed in the default model.

212. S-Adenosyl-L-Methionine:Histamine N-Tele-Methyltransferase, Extracellular
   histamine + SAM → H+ + SAH + N-methylhistamine  (extracellular)
   Genes: HNMT
   Evidence: PMID 12358773

213. MAR04946
   2 HCO3- [cytosol] + sulfate [extracellular] → 2 HCO3- [extracellular] + sulfate [cytosol]
   Genes: SLC26A3 or SLC26A8 or SLC26A1 or SLC26A7 or SLC26A2 or SLC26A9 or SLC26A11
   Evidence: PMID 12759755
   MetaNetX MNXR104463 Closed in the default model.

214. MAR01913
   2 ATP [cytosol] + 2 H2O [cytosol] + sulfate [cytosol] → 2 ADP [cytosol] + 2 H+ [cytosol] + 2 Pi [cytosol] + sulfate [extracellular]
   Evidence: PMID 15297262
   MetaNetX MNXR105437 Closed in the default model.

215. MAR07699
   2 Na+ [extracellular] + sulfate [extracellular] → 2 Na+ [cytosol] + sulfate [cytosol]
   Genes: SLC13A1 or SLC13A4
   MetaNetX MNXR104467 Closed in the default model.

216. MAR06530
   chloride [extracellular] + 2 sulfate [cytosol] → chloride [cytosol] + 2 sulfate [extracellular]
   Genes: SLC26A6

217. MAR07700
   3 Na+ [extracellular] + sulfate [extracellular] → 3 Na+ [cytosol] + sulfate [cytosol]
   Genes: SLC13A1
   MetaNetX MNXR104468 Closed in the default model.

218. MAR07770
   sulfate [cytosol] ⇌ sulfate [lysosome]
   Rhea 34986, 34983; MetaNetX MNXR104469

219. Active Transport, EC 4.1.3.6
   ATP [cytosol] + H2O [cytosol] + sulfate [cytosol] → ADP [cytosol] + H+ [cytosol] + Pi [cytosol] + sulfate [extracellular]
   Evidence: PMID 15297262
   Rhea 10193, 10192; MetaNetX MNXR105437 Closed in the default model.

220. MAR08736
   oxalate [cytosol] + 2 sulfate [extracellular] → oxalate [extracellular] + 2 sulfate [cytosol]
   Genes: SLC26A6
   MetaNetX MNXR104465

221. MAR07902
   2 HCO3- [cytosol] + oxalate [extracellular] → 2 HCO3- [extracellular] + oxalate [cytosol]
   Genes: SLC26A3 or SLC26A1 or SLC26A2
   MetaNetX MNXR102235 Closed in the default model.

222. MAR06531
   2 chloride [extracellular] + oxalate [cytosol] → 2 chloride [cytosol] + oxalate [extracellular]
   Genes: SLC26A6

223. MAR06331
   oxalate [cytosol] + Pi [mitochondria] → oxalate [mitochondria] + Pi [cytosol]
   Genes: SLC25A10
   Evidence: PMID 14598172, 10585886, 4424886, 4441366, 5099217, 8329439
   MetaNetX MNXR106293 Closed in the default model.

224. MAR06288
   citrate [cytosol] + H+ [cytosol] + oxalate [mitochondria] → citrate [mitochondria] + H+ [mitochondria] + oxalate [cytosol]
   Genes: SLC25A1
   Evidence: PMID 14598172
   MetaNetX MNXR106264 Closed in the default model.

225. MAR04964
   citrate [mitochondria] + H+ [mitochondria] + malate [cytosol] → citrate [cytosol] + H+ [cytosol] + malate [mitochondria]
   Genes: SLC25A1
   Evidence: PMID 14598172, 18406340, 8132483, 16919238, 17173541
   MetaNetX MNXR96753 Closed in the default model.

226. MAR04972
   citrate [cytosol] + isocitrate [mitochondria] → citrate [mitochondria] + isocitrate [cytosol]
   Genes: SLC25A1
   Evidence: PMID 14598172
   MetaNetX MNXR96755 Closed in the default model.

227. MAR04971
   citrate [mitochondria] + PEP [cytosol] → citrate [cytosol] + PEP [mitochondria]
   Genes: SLC25A1
   Evidence: PMID 14598172
   MetaNetX MNXR96754 Closed in the default model.

228. MAR06286
   AKG [mitochondria] + citrate [cytosol] + H+ [cytosol] → AKG [cytosol] + citrate [mitochondria] + H+ [mitochondria]
   Genes: SLC25A1
   Evidence: PMID 14598172
   MetaNetX MNXR106262 Closed in the default model.

229. MAR06028
   AKG [cytosol] + retinoate [extracellular] → AKG [extracellular] + retinoate [cytosol]
   Genes: SLC16A8 or SLC16A6 or SLC16A7 or SLC16A3 or SLC16A1 or SLC16A4 or SLC16A5
   Evidence: PMID 12739169
   MetaNetX MNXR106009 Closed in the default model.

230. Transport of Homovanillate by Oat3
   AKG [extracellular] + homovanillate [cytosol] → AKG [cytosol] + homovanillate [extracellular]
   Genes: SLC22A8
   Evidence: PMID 11967025, 12679720, 21865262 Closed in the default model.

231. MAR09623
   AKG [cytosol] + dehydroepiandrosterone sulfate [extracellular] → AKG [extracellular] + dehydroepiandrosterone sulfate [cytosol]
   Genes: SLC22A7 or SLC22A11 Closed in the default model.

232. Transport of 3-Hydroxy-Glutarate, Extracellular, Antiport
   AKG [extracellular] + 3-Hydroxy-Glutarate [cytosol] → AKG [cytosol] + 3-Hydroxy-Glutarate [extracellular]
   Genes: SLC22A8 Closed in the default model.

233. MAR09624
   AKG [cytosol] + estrone 3-sulfate [extracellular] → AKG [extracellular] + estrone 3-sulfate [cytosol]
   Genes: SLC22A7 or SLC22A11 Closed in the default model.

234. Transport of 2-Hydroxy-Glutarate, Extracellular, Antiport
   AKG [extracellular] + 2-Hydroxy-Glutarate [cytosol] → AKG [cytosol] + 2-Hydroxy-Glutarate [extracellular]
   Genes: SLC22A8 Closed in the default model.

235. MAR04851
   AKG [cytosol] + succinate [mitochondria] → AKG [mitochondria] + succinate [cytosol]
   Genes: SLC25A10
   Evidence: PMID 14598172, 17173541, 18406340, 10585886, 4424886, 4441366, 5099217, 8329439
   MetaNetX MNXR105393 Closed in the default model.

236. MAR04852
   AKG [cytosol] + malate [mitochondria] ⇌ AKG [mitochondria] + malate [cytosol]
   Genes: SLC25A11
   Evidence: PMID 14598172, 17173541, 18406340, 10585886, 4424886, 4441366, 5099217, 8329439
   MetaNetX MNXR95659

237. MAR06289
   AKG [mitochondria] + H+ [cytosol] + isocitrate [cytosol] → AKG [cytosol] + H+ [mitochondria] + isocitrate [mitochondria]
   Genes: SLC25A1
   Evidence: PMID 14598172
   MetaNetX MNXR106265 Closed in the default model.

238. MAR06330
   AKG [cytosol] + Pi [mitochondria] → AKG [mitochondria] + Pi [cytosol]
   Genes: SLC25A10
   Evidence: PMID 14598172, 10585886, 4424886, 4441366, 5099217, 8329439
   MetaNetX MNXR106292 Closed in the default model.

239. MAR06293
   AKG [mitochondria] + cis-aconitate [cytosol] + H+ [cytosol] → AKG [cytosol] + cis-aconitate [mitochondria] + H+ [mitochondria]
   Genes: SLC25A1
   Evidence: PMID 14598172
   MetaNetX MNXR106269 Closed in the default model.

240. MAR00713
   AKG [cytosol] + isocitrate [peroxisome] → AKG [peroxisome] + isocitrate [cytosol]
   Genes: HIF1A
   Evidence: PMID 16919238, 14598172, 18406340, 8132483, 16919238, 17173541
   MetaNetX MNXR95658

241. MAR06290
   H+ [cytosol] + isocitrate [cytosol] + succinate [mitochondria] → H+ [mitochondria] + isocitrate [mitochondria] + succinate [cytosol]
   Genes: SLC25A1
   Evidence: PMID 14598172
   MetaNetX MNXR106266 Closed in the default model.

242. MAR06277
   cis-aconitate [cytosol] + isocitrate [mitochondria] → cis-aconitate [mitochondria] + isocitrate [cytosol]
   Genes: SLC25A1
   Evidence: PMID 14598172
   MetaNetX MNXR106254 Closed in the default model.

243. MAR06298
   cis-aconitate [mitochondria] + PEP [cytosol] → cis-aconitate [cytosol] + PEP [mitochondria]
   Genes: SLC25A1
   Evidence: PMID 14598172
   MetaNetX MNXR106274 Closed in the default model.

244. MAR06276
   cis-aconitate [cytosol] + citrate [mitochondria] → cis-aconitate [mitochondria] + citrate [cytosol]
   Genes: SLC25A1
   Evidence: PMID 14598172
   MetaNetX MNXR106253 Closed in the default model.

245. Mitochondrial Carrier (Mc) Tcdb:2.A.29.7.2
   AKG [cytosol] + cis-aconitate [mitochondria] → AKG [mitochondria] + cis-aconitate [cytosol]
   Genes: SLC25A1
   Evidence: PMID 14598172, 16919238, 17173541, 18406340, 8132483
   MetaNetX MNXR106258 Closed in the default model.

246. MAR06294
   cis-aconitate [cytosol] + H+ [cytosol] + succinate [mitochondria] → cis-aconitate [mitochondria] + H+ [mitochondria] + succinate [cytosol]
   Genes: SLC25A1
   Evidence: PMID 14598172
   MetaNetX MNXR106270 Closed in the default model.

247. Mitochondrial Carrier (Mc) Tcdb:2.A.29.7.2
   cis-aconitate [mitochondria] + succinate [cytosol] → cis-aconitate [cytosol] + succinate [mitochondria]
   Genes: SLC25A1
   Evidence: PMID 14598172, 16919238, 17173541, 18406340, 8132483
   MetaNetX MNXR106259 Closed in the default model.

248. MAR06295
   cis-aconitate [cytosol] + H+ [cytosol] + malate [mitochondria] → cis-aconitate [mitochondria] + H+ [mitochondria] + malate [cytosol]
   Genes: SLC25A1
   Evidence: PMID 14598172
   MetaNetX MNXR106271 Closed in the default model.

249. Mitochondrial Carrier (Mc) Tcdb:2.A.29.7.2
   cis-aconitate [mitochondria] + malate [cytosol] → cis-aconitate [cytosol] + malate [mitochondria]
   Genes: SLC25A1
   Evidence: PMID 14598172, 16919238, 17173541, 18406340, 8132483
   MetaNetX MNXR106260 Closed in the default model.

250. MAR06296
   cis-aconitate [cytosol] + H+ [cytosol] + oxalate [mitochondria] → cis-aconitate [mitochondria] + H+ [mitochondria] + oxalate [cytosol]
   Genes: SLC25A1
   Evidence: PMID 14598172
   MetaNetX MNXR106272 Closed in the default model.

251. Mitochondrial Carrier (Mc) Tcdb:2.A.29.7.2
   cis-aconitate [mitochondria] + oxalate [cytosol] → cis-aconitate [cytosol] + oxalate [mitochondria]
   Genes: SLC25A1
   Evidence: PMID 14598172, 16919238, 17173541, 18406340, 8132483
   MetaNetX MNXR106261 Closed in the default model.

252. Transport of Cis-Aconitate, Extracellular
   cis-aconitate [cytosol] + 3 Na+ [cytosol] → 3 Na+ [extracellular] + cis-aconitate [extracellular] Closed in the default model.

253. MAR06292
   H+ [cytosol] + isocitrate [cytosol] + oxalate [mitochondria] → H+ [mitochondria] + isocitrate [mitochondria] + oxalate [cytosol]
   Genes: SLC25A1
   Evidence: PMID 14598172
   MetaNetX MNXR106268 Closed in the default model.

254. MAR06297
   isocitrate [mitochondria] + PEP [cytosol] → isocitrate [cytosol] + PEP [mitochondria]
   Genes: SLC25A1
   Evidence: PMID 14598172
   MetaNetX MNXR106273 Closed in the default model.

255. MAR06291
   H+ [cytosol] + isocitrate [cytosol] + malate [mitochondria] → H+ [mitochondria] + isocitrate [mitochondria] + malate [cytosol]
   Genes: SLC25A1
   Evidence: PMID 14598172
   MetaNetX MNXR106267

256. Mitochondrial Carrier (Mc) Tcdb:2.A.29.7.2
   isocitrate [mitochondria] + malate [cytosol] → isocitrate [cytosol] + malate [mitochondria]
   Genes: SLC25A1
   Evidence: PMID 14598172, 16919238, 17173541, 18406340, 8132483
   MetaNetX MNXR101344 Closed in the default model.

257. MAR06986
   isocitrate [cytosol] ⇌ isocitrate [peroxisome]

258. Transport of Isocitrate
   isocitrate [extracellular] ⇌ isocitrate [cytosol]

259. MAR03949
   malate [mitochondria] + OAA [cytosol] → malate [cytosol] + OAA [mitochondria]
   MetaNetX MNXR101346

260. MAR04855
   fumarate [cytosol] + malate [mitochondria] ⇌ fumarate [mitochondria] + malate [cytosol]
   Genes: SLC25A11
   Evidence: PMID 14598172, 17173541, 18406340, 10585886, 4424886, 4441366, 5099217, 8329439
   MetaNetX MNXR105394

261. MAR04854
   fumarate [cytosol] + succinate [mitochondria] ⇌ fumarate [mitochondria] + succinate [cytosol]
   Genes: SLC25A10
   Evidence: PMID 14598172, 17173541, 18406340, 10585886, 4424886, 4441366, 5099217, 8329439
   Rhea 29326, 29323; MetaNetX MNXR104633

262. MAR04862
   Pi [mitochondria] + succinate [cytosol] → Pi [cytosol] + succinate [mitochondria]
   Genes: SLC25A10
   Evidence: PMID 14598172, 10585886, 4424886, 4441366, 5099217, 8329439
   MetaNetX MNXR104626 Closed in the default model.

263. MAR04864
   succinate [cytosol] + sulfite [mitochondria] ⇌ succinate [mitochondria] + sulfite [cytosol]
   Genes: SLC25A10
   Evidence: PMID 14598172, 10585886, 4424886, 4441366, 5099217, 8329439
   MetaNetX MNXR105396

264. MAR06287
   citrate [cytosol] + H+ [cytosol] + succinate [mitochondria] → citrate [mitochondria] + H+ [mitochondria] + succinate [cytosol]
   Genes: SLC25A1
   Evidence: PMID 14598172
   MetaNetX MNXR106263 Closed in the default model.

265. MAR04957
   citrate [mitochondria] → citrate [cytosol] Closed in the default model.

266. Citrate Transport, Mitochondrial, EC 4.2.1.56
   citrate [cytosol] + malate [mitochondria] → citrate [mitochondria] + malate [cytosol]
   Genes: SLC25A1
   Evidence: PMID 14598172
   MetaNetX MNXR96753 Closed in the default model.

267. Mitochondrial Carrier (Mc) Tcdb:2.A.29.7.2
   AKG [cytosol] + citrate [mitochondria] → AKG [mitochondria] + citrate [cytosol]
   Genes: SLC25A1
   Evidence: PMID 14598172, 16919238, 17173541, 18406340, 8132483
   MetaNetX MNXR95654 Closed in the default model.

268. Mitochondrial Carrier (Mc) Tcdb:2.A.29.7.2
   citrate [cytosol] + succinate [mitochondria] → citrate [mitochondria] + succinate [cytosol]
   Genes: SLC25A1
   Evidence: PMID 14598172, 16919238, 17173541, 18406340, 8132483
   Rhea 28838, 28835; MetaNetX MNXR96752 Closed in the default model.

269. Mitochondrial Carrier (Mc) Tcdb:2.A.29.7.2
   citrate [mitochondria] + oxalate [cytosol] → citrate [cytosol] + oxalate [mitochondria]
   Genes: SLC25A1
   Evidence: PMID 14598172, 16919238, 17173541, 18406340, 8132483
   MetaNetX MNXR106255 Closed in the default model.

270. MAR04863
   succinate [cytosol] + sulfate [mitochondria] → succinate [mitochondria] + sulfate [cytosol]
   Genes: SLC25A10
   Evidence: PMID 14598172, 10585886, 4424886, 4441366, 5099217, 8329439
   MetaNetX MNXR105395 Closed in the default model.

271. Transport of 5-Hydroxyindoleacetate
   sulfate [cytosol] + 5-hydroxyindoleacetate [extracellular] ⇌ 5-hydroxyindoleacetate [cytosol] + sulfate [extracellular]
   Genes: SLC4A1

272. MAR09590
   2 H+ [extracellular] + sulfate [extracellular] → 2 H+ [cytosol] + sulfate [cytosol]
   Genes: SLC26A1 or SLC26A2 Closed in the default model.

273. Transport of Quinolinic Acid
   sulfate [cytosol] + quinolinate [extracellular] ⇌ quinolinate [cytosol] + sulfate [extracellular]
   Genes: SLC22A6

274. Transport of Methylmalonate, Antiport with Sulphate
   methylmalonate [cytosol] + sulfate [extracellular] → sulfate [cytosol] + methylmalonate [extracellular]
   Evidence: PMID 18213522 Closed in the default model.

275. Transport of Methylmalonate, Antiport with Thio-Sulphate
   methylmalonate [cytosol] + thiosulfate [extracellular] ⇌ thiosulfate [cytosol] + methylmalonate [extracellular]
   Evidence: PMID 18213522

276. Transport of Methylmalonate, Antiport with Phsophate
   methylmalonate [cytosol] + Pi [extracellular] ⇌ Pi [cytosol] + methylmalonate [extracellular]
   Evidence: PMID 18213522

277. MAR06987
   succinate [cytosol] ⇌ succinate [peroxisome]

278. Mitochondrial Carrier (Mc) Tcdb:2.A.29.7.2
   isocitrate [mitochondria] + succinate [cytosol] → isocitrate [cytosol] + succinate [mitochondria]
   Genes: SLC25A1
   Evidence: PMID 14598172, 16919238, 17173541, 18406340, 8132483
   MetaNetX MNXR106256 Closed in the default model.

279. MAR04865
   malate [cytosol] + Pi [mitochondria] → malate [mitochondria] + Pi [cytosol]
   Genes: SLC25A10
   Evidence: PMID 14598172, 10585886, 4424886, 4441366, 5099217, 8329439
   MetaNetX MNXR101374 Closed in the default model.

280. MAR04867
   malate [cytosol] + sulfate [mitochondria] → malate [mitochondria] + sulfate [cytosol]
   Genes: SLC25A10
   Evidence: PMID 14598172, 10585886, 4424886, 4441366, 5099217, 8329439
   MetaNetX MNXR101349 Closed in the default model.

281. MAR04868
   malate [cytosol] + sulfite [mitochondria] → malate [mitochondria] + sulfite [cytosol]
   Genes: SLC25A10
   Evidence: PMID 14598172, 10585886, 4424886, 4441366, 5099217, 8329439
   MetaNetX MNXR101348 Closed in the default model.

282. MAR03951
   Na+ [cytosol] + sulfite [cytosol] ⇌ Na+ [extracellular] + sulfite [extracellular]

283. Transport of Methylmalonate, Antiport with Sulphite
   methylmalonate [cytosol] + sulfite [extracellular] → sulfite [cytosol] + methylmalonate [extracellular]
   Evidence: PMID 18213522 Closed in the default model.

284. MAR04184, EC 1.8.2.1
   2 ferricytochrome C [mitochondria] + H2O [cytosol] + sulfite [cytosol] → 2 ferrocytochrome C [mitochondria] + 2 H+ [cytosol] + sulfate [cytosol]
   Genes: SUOX
   Evidence: PMID 17459792
   KEGG R00528; MetaNetX MNXR106563 Closed in the default model.

285. MAR06522
   malate [cytosol] + thiosulfate [mitochondria] → malate [mitochondria] + thiosulfate [cytosol]
   Genes: SLC25A10
   MetaNetX MNXR101357 Closed in the default model.

286. Transport of L-Malate
   malate [extracellular] ⇌ malate [cytosol]
   MetaNetX MNXR101367

287. Mitochondrial Carrier (Mc) Tcdb:2.A.29.7.2
   AKG [cytosol] + isocitrate [mitochondria] → AKG [mitochondria] + isocitrate [cytosol]
   Genes: SLC25A1
   Evidence: PMID 14598172, 16919238, 17173541, 18406340, 8132483
   MetaNetX MNXR95658 Closed in the default model.

288. Mitochondrial Carrier (Mc) Tcdb:2.A.29.7.2
   isocitrate [mitochondria] + oxalate [cytosol] → isocitrate [cytosol] + oxalate [mitochondria]
   Genes: SLC25A1
   Evidence: PMID 14598172, 16919238, 17173541, 18406340, 8132483
   MetaNetX MNXR106257 Closed in the default model.

289. MAR07797
   AKG [cytosol] → AKG [peroxisome]
   MetaNetX MNXR95663 Closed in the default model.

290. Transport of Kynurenic Acid
   AKG [cytosol] + 4-hydroxy-2-quinolinecarboxylic acid [extracellular] → 4-hydroxy-2-quinolinecarboxylic acid [cytosol] + AKG [extracellular]
   Genes: SLC22A8 or SLC22A6 Closed in the default model.

291. Transport of Kynurenic Acid
   4-hydroxy-2-quinolinecarboxylic acid [extracellular] ⇌ 4-hydroxy-2-quinolinecarboxylic acid [cytosol]

292. Transport of Glutarate, Extracellular, Antiport
   AKG [extracellular] + Glutarate [cytosol] → AKG [cytosol] + Glutarate [extracellular]
   Genes: SLC22A8 Closed in the default model.

293. Transport by Oat1/Oat3 into Extracellular Space
   AKG [cytosol] + 5-hydroxytryptophol [extracellular] ⇌ 5-hydroxytryptophol [cytosol] + AKG [extracellular]
   Genes: SLC22A8 or SLC22A6
   Evidence: PMID 14737013

294. MAR07944
   estrone 3-sulfate [cytosol] → estrone 3-sulfate [endoplasmic reticulum] Closed in the default model.

295. Estrone-Sulphate Transport by ABCa11
   ATP [cytosol] + estrone 3-sulfate [cytosol] + H2O [cytosol] → ADP [cytosol] + estrone 3-sulfate [extracellular] + H+ [cytosol] + Pi [cytosol]
   Genes: ABCC11
   Rhea 61349, 61348

296. MAR06129
   estrone 3-sulfate [extracellular] + HCO3- [cytosol] → estrone 3-sulfate [cytosol] + HCO3- [extracellular]
   Genes: SLCO1A2 or SLCO4A1 or SLCO1B3 or SLCO1B1 or SLCO2B1 or SLCO1C1 or SLCO3A1
   MetaNetX MNXR97961 Closed in the default model.

297. MAR06130
   estrone 3-sulfate [extracellular] + glutathionyl-leukotriene C4 [cytosol] + HCO3- [cytosol] → estrone 3-sulfate [cytosol] + glutathionyl-leukotriene C4 [extracellular] + HCO3- [extracellular]
   Genes: SLCO1B1
   Evidence: PMID 14579113, 11076396
   MetaNetX MNXR106121 Closed in the default model.

298. MAR06131
   estrone 3-sulfate [extracellular] + HCO3- [cytosol] + S-glutathionyl-2-4-dinitrobenzene [cytosol] → estrone 3-sulfate [cytosol] + HCO3- [extracellular] + S-glutathionyl-2-4-dinitrobenzene [extracellular]
   Genes: SLCO1B1
   Evidence: PMID 14579113, 11076396
   MetaNetX MNXR106122 Closed in the default model.

299. MAR06132
   estrone 3-sulfate [extracellular] + HCO3- [cytosol] + S-glutathionyl-ethacrynic acid [cytosol] → estrone 3-sulfate [cytosol] + HCO3- [extracellular] + S-glutathionyl-ethacrynic acid [extracellular]
   Genes: SLCO1B1
   Evidence: PMID 14579113, 11076396
   MetaNetX MNXR106123 Closed in the default model.

300. MAR06248
   estrone 3-sulfate [extracellular] → estrone 3-sulfate [cytosol]
   Genes: SLCO2B1
   Evidence: PMID 12883891, 12856180, 11023036, 1554704, 18021224, 4553030, 793184, 8725559, 8781017, 12739169
   MetaNetX MNXR106234 Closed in the default model.

301. MAR07946
   estrone 3-sulfate [extracellular] + 2 Na+ [extracellular] → estrone 3-sulfate [cytosol] + 2 Na+ [cytosol]
   Genes: SLC10A1 or SLC10A2
   MetaNetX MNXR97964 Closed in the default model.

302. Estrone-Sulphate Transport by ABCa8
   ATP [cytosol] + estrone 3-sulfate [extracellular] + H2O [cytosol] → ADP [cytosol] + estrone 3-sulfate [cytosol] + H+ [cytosol] + Pi [cytosol]
   Genes: ABCA8
   Rhea 65957, 65956 Closed in the default model.

303. MAR07951
   dehydroepiandrosterone sulfate [cytosol] → dehydroepiandrosterone sulfate [endoplasmic reticulum]
   MetaNetX MNXR97401 Closed in the default model.

304. Dhea Transport by ABCa11
   ATP [cytosol] + dehydroepiandrosterone sulfate [cytosol] + H2O [cytosol] → ADP [cytosol] + dehydroepiandrosterone sulfate [extracellular] + H+ [cytosol] + Pi [cytosol]
   Genes: ABCC11

305. MAR06133
   dehydroepiandrosterone sulfate [extracellular] + glutathionyl-leukotriene C4 [cytosol] + HCO3- [cytosol] → dehydroepiandrosterone sulfate [cytosol] + glutathionyl-leukotriene C4 [extracellular] + HCO3- [extracellular]
   Genes: SLCO1B1
   Evidence: PMID 14579113, 11076396
   MetaNetX MNXR106124 Closed in the default model.

306. MAR06134
   dehydroepiandrosterone sulfate [extracellular] + HCO3- [cytosol] + S-glutathionyl-2-4-dinitrobenzene [cytosol] → dehydroepiandrosterone sulfate [cytosol] + HCO3- [extracellular] + S-glutathionyl-2-4-dinitrobenzene [extracellular]
   Genes: SLCO1B1
   Evidence: PMID 14579113, 11076396
   MetaNetX MNXR106125 Closed in the default model.

307. MAR06135
   dehydroepiandrosterone sulfate [extracellular] + HCO3- [cytosol] + S-glutathionyl-ethacrynic acid [cytosol] → dehydroepiandrosterone sulfate [cytosol] + HCO3- [extracellular] + S-glutathionyl-ethacrynic acid [extracellular]
   Genes: SLCO1B1
   Evidence: PMID 14579113, 11076396
   MetaNetX MNXR106126 Closed in the default model.

308. MAR06249
   dehydroepiandrosterone sulfate [extracellular] → dehydroepiandrosterone sulfate [cytosol]
   Genes: ABCC11 or SLCO2B1
   Evidence: PMID 12883891, 12856180, 11023036, 1554704, 18021224, 4553030, 793184, 8725559, 8781017, 12739169
   MetaNetX MNXR97397 Closed in the default model.

309. MAR08847
   dehydroepiandrosterone sulfate [extracellular] + HCO3- [cytosol] → dehydroepiandrosterone sulfate [cytosol] + HCO3- [extracellular]
   Genes: SLCO1A2 or SLCO1B3 or SLCO1B1 or SLCO2B1
   MetaNetX MNXR97398 Closed in the default model.

310. MAR05432
   HCO3- [cytosol] + Na+ [cytosol] → HCO3- [extracellular] + Na+ [extracellular]
   Genes: SLC4A7
   MetaNetX MNXR100485

311. MAR05448
   HCO3- [cytosol] + 2 Na+ [cytosol] → HCO3- [extracellular] + 2 Na+ [extracellular]
   Genes: SLC4A4 or SLC4A5
   Evidence: PMID 14722772
   MetaNetX MNXR100573 Closed in the default model.

312. MAR06062
   glycolithocholate [extracellular] + GSH [cytosol] + HCO3- [cytosol] → glycolithocholate [cytosol] + GSH [extracellular] + HCO3- [extracellular]
   Genes: SLCO1A2 and SLCO1B3
   Evidence: PMID 11076394, 11076396, 14579113
   MetaNetX MNXR106042 Closed in the default model.

313. MAR06063
   GSH [cytosol] + HCO3- [cytosol] + ursodeoxycholate [extracellular] → GSH [extracellular] + HCO3- [extracellular] + ursodeoxycholate [cytosol]
   Genes: SLCO1A2 and SLCO1B3
   Evidence: PMID 11076394, 11076396, 14579113
   MetaNetX MNXR106043 Closed in the default model.

314. Transport of Bile Acid, Ursodeoxycholate, Active Transport
   ATP [cytosol] + H2O [cytosol] + ursodeoxycholate [cytosol] → ADP [cytosol] + H+ [cytosol] + Pi [cytosol] + ursodeoxycholate [extracellular]
   Genes: ABCC2 or ABCB11 or ABCC3 or ABCC4
   Evidence: PMID 19498215

Subsystem: Transport reactions